A KEGG organism pathway
Organism: Rhizobium leguminosarum bv. trifolii WSM1689 (Prokaryotes > Bacteria > Alphaproteobacteria > Rhizobium) (part 3 of 3)
Projected from a reference pathway through KEGG orthologs, so not all of it need apply to this organism.

## Further reactions
* sn-Glycerol 3-phosphate <=> Glycerone phosphate. sn-Glycerol 3-phosphate + NAD+ <=> Glycerone phosphate + NADH + H+ (R00842, EC 1.1.1.94). Catalysed by glycerol-3-phosphate dehydrogenase (NAD(P)+): RLEG3_04425, RLEG3_31040.
* sn-Glycerol 3-phosphate <=> Glycerone phosphate. sn-Glycerol 3-phosphate + NADP+ <=> Glycerone phosphate + NADPH + H+ (R00844, EC 1.1.1.94). Catalysed by glycerol-3-phosphate dehydrogenase (NAD(P)+): RLEG3_04425, RLEG3_31040.
* sn-Glycerol 3-phosphate <=> Glycerone phosphate. sn-Glycerol 3-phosphate + FAD <=> Glycerone phosphate + FADH2 (R00848, EC 1.1.5.3). Catalysed by glycerol-3-phosphate dehydrogenase: RLEG3_00665, RLEG3_04390, RLEG3_08940, RLEG3_09590.
* sn-Glycerol 3-phosphate <=> 1-Acyl-sn-glycerol 3-phosphate. Acyl phosphate + sn-Glycerol 3-phosphate <=> 1-Acyl-sn-glycerol 3-phosphate + Orthophosphate (R12241, EC 2.3.1.275). Catalysed by acyl phosphate:glycerol-3-phosphate acyltransferase: RLEG3_17375.
* D-Ribulose 5-phosphate <=> D-Xylulose 5-phosphate (R01529, EC 5.1.3.1). Catalysed by ribulose-phosphate 3-epimerase: RLEG3_09255, RLEG3_21300.
* 2-Polyprenyl-6-methoxyphenol <=> 2-Polyprenyl-6-methoxy-1,4-benzoquinone. 2-Polyprenyl-6-methoxyphenol + Oxygen <=> 2-Polyprenyl-6-methoxy-1,4-benzoquinone + H2O (R08773, EC 1.14.13.-). Catalysed by 2-octaprenyl-6-methoxyphenol hydroxylase: RLEG3_19615, RLEG3_31395.
* 2-Polyprenyl-6-methoxy-1,4-benzoquinone <=> 2-Polyprenyl-3-methyl-6-methoxy-1,4-benzoquinone. 2-Polyprenyl-6-methoxy-1,4-benzoquinone + S-Adenosyl-L-methionine <=> 2-Polyprenyl-3-methyl-6-methoxy-1,4-benzoquinone + S-Adenosyl-L-homocysteine (R08774). Catalysed by demethylmenaquinone methyltransferase / 2-methoxy-6-polyprenyl-1,4-benzoquinol methylase: RLEG3_34355.
* 2-Polyprenyl-3-methyl-6-methoxy-1,4-benzoquinone <=> 2-Polyprenyl-3-methyl-5-hydroxy-6-methoxy-1,4-benzoquinone. 2-Polyprenyl-3-methyl-6-methoxy-1,4-benzoquinone + Reduced acceptor + Oxygen <=> 2-Polyprenyl-3-methyl-5-hydroxy-6-methoxy-1,4-benzoquinone + Acceptor + H2O (R08775, EC 1.14.13.-). Catalysed by 3-demethoxyubiquinol 3-hydroxylase: RLEG3_23265.
* D-Fructose 1,6-bisphosphate <=> Glycerone phosphate + D-Glyceraldehyde 3-phosphate (R01068, EC 4.1.2.13). Catalysed by fructose-bisphosphate aldolase, class I: RLEG3_28750; fructose-bisphosphate aldolase, class II: RLEG3_09585; fructose-bisphosphate aldolase, class I: RLEG3_09225, RLEG3_11360.
* D-Glyceraldehyde 3-phosphate <=> Glycerone phosphate (R01015, EC 5.3.1.1). Catalysed by triosephosphate isomerase (TIM): RLEG3_20800.
* D-Glyceraldehyde 3-phosphate <=> 3-Phospho-D-glyceroyl phosphate. D-Glyceraldehyde 3-phosphate + Orthophosphate + NAD+ <=> 3-Phospho-D-glyceroyl phosphate + NADH + H+ (R01061, EC 1.2.1.12). Catalysed by glyceraldehyde 3-phosphate dehydrogenase (phosphorylating): gapA (RLEG3_28725).
* D-Glyceraldehyde 3-phosphate + D-Fructose 6-phosphate <=> D-Erythrose 4-phosphate + D-Xylulose 5-phosphate. D-Fructose 6-phosphate + D-Glyceraldehyde 3-phosphate <=> D-Erythrose 4-phosphate + D-Xylulose 5-phosphate (R01067, EC 2.2.1.1). Catalysed by transketolase: RLEG3_21900, RLEG3_21905, RLEG3_28720.
* D-Glyceraldehyde 3-phosphate + Sedoheptulose 7-phosphate <=> D-Xylulose 5-phosphate + D-Ribose 5-phosphate. Sedoheptulose 7-phosphate + D-Glyceraldehyde 3-phosphate <=> D-Ribose 5-phosphate + D-Xylulose 5-phosphate (R01641, EC 2.2.1.1). Catalysed by transketolase: RLEG3_21900, RLEG3_21905, RLEG3_28720.
* D-Ribose 5-phosphate <=> 5-Phospho-alpha-D-ribose 1-diphosphate. ATP + D-Ribose 5-phosphate <=> AMP + 5-Phospho-alpha-D-ribose 1-diphosphate (R01049, EC 2.7.6.1). Catalysed by ribose-phosphate pyrophosphokinase: RLEG3_25710.
* D-Ribose 5-phosphate <=> D-Ribulose 5-phosphate (R01056, EC 5.3.1.6). Catalysed by ribose 5-phosphate isomerase A: RLEG3_21800.
* D-Glyceraldehyde 3-phosphate + Sedoheptulose 7-phosphate <=> D-Erythrose 4-phosphate + D-Fructose 6-phosphate. Sedoheptulose 7-phosphate + D-Glyceraldehyde 3-phosphate <=> D-Erythrose 4-phosphate + D-Fructose 6-phosphate (R08575, EC 2.2.1.2). Catalysed by transaldolase: RLEG3_29720.
* D-Fructose 6-phosphate <=> D-Fructose 1,6-bisphosphate. Diphosphate + D-Fructose 6-phosphate <=> Orthophosphate + D-Fructose 1,6-bisphosphate (R00764, EC 2.7.1.90). Catalysed by diphosphate-dependent phosphofructokinase: RLEG3_24925.
* D-Mannose 1-phosphate <=> NDP-D-mannose (R11429). Catalysed by NDP-mannose synthase: RLEG3_12105.
* 2-Oxoadipate <=> Glutaryl-CoA. 2-Oxoadipate + CoA + NAD+ <=> Glutaryl-CoA + CO2 + NADH + H+ (R01933, EC 1.2.1.-). Catalysed by dihydrolipoyl dehydrogenase: RLEG3_01275, RLEG3_19480, RLEG3_30890; 2-oxoglutarate dehydrogenase E2 component (dihydrolipoamide succinyltransferase): RLEG3_30910.
* Glutaryl-CoA <=> Crotonoyl-CoA. Glutaryl-CoA + Electron-transferring flavoprotein <=> Crotonoyl-CoA + Reduced electron-transferring flavoprotein + CO2 (R02488, EC 1.3.8.6). Catalysed by glutaryl-CoA dehydrogenase: RLEG3_04570.
* Deacetylcephalosporin C <=> Cephalosporin C. Cephalosporin C + H2O <=> Deacetylcephalosporin C + Acetate (R03062, EC 3.1.1.41). Catalysed by cephalosporin-C deacetylase: RLEG3_22900.
* Indole <=> L-Tryptophan. L-Serine + Indole <=> L-Tryptophan + H2O (R00674, EC 4.2.1.20). Catalysed by tryptophan synthase alpha chain: trpA; tryptophan synthase beta chain: RLEG3_32380.
* Shikimate <=> 3-Dehydroshikimate. Shikimate + PQQ <=> 3-Dehydroshikimate + PQQH2 (R02415, EC 1.1.5.8). Catalysed by quinate dehydrogenase (quinone): RLEG3_27630.
* L-Arginine <=> Urea + L-Ornithine. L-Arginine + H2O <=> L-Ornithine + Urea (R00551, EC 3.5.3.1). Catalysed by arginase: RLEG3_05170, RLEG3_30675.
* Urea <=> Urea-1-carboxylate. ATP + Urea + HCO3- <=> ADP + Orthophosphate + Urea-1-carboxylate (R00774, EC 6.3.4.6). Catalysed by urea/guanidine carboxylase: RLEG3_00865.
* Urea-1-carboxylate <=> CO2. Urea-1-carboxylate + H2O <=> 2 CO2 + 2 Ammonia (R00005, EC 3.5.1.54). Catalysed by allophanate hydrolase: RLEG3_00860.
* Agmatine <=> Putrescine. Agmatine + H2O <=> Putrescine + Urea (R01157, EC 3.5.3.11). Catalysed by agmatinase: RLEG3_17025.
* Propanoyl-CoA <=> (S)-Methylmalonyl-CoA. ATP + Propanoyl-CoA + HCO3- <=> ADP + Orthophosphate + (S)-Methylmalonyl-CoA (R01859, EC 6.4.1.3). Catalysed by propionyl-CoA carboxylase alpha subunit: RLEG3_21065; propionyl-CoA carboxylase beta subunit: RLEG3_21095.
* Prephenate <=> 3-(4-Hydroxyphenyl)pyruvate. Prephenate + NAD+ <=> 3-(4-Hydroxyphenyl)pyruvate + CO2 + NADH + H+ (R01728, EC 1.3.1.12). Catalysed by cyclohexadieny/prephenate dehydrogenase: RLEG3_30425.
* Isocitrate <=> Oxalosuccinate. Isocitrate + NADP+ <=> Oxalosuccinate + NADPH + H+ (R01899, EC 1.1.1.42). Catalysed by isocitrate dehydrogenase: RLEG3_21475.
* Oxalosuccinate <=> 2-Oxoglutarate. Oxalosuccinate <=> 2-Oxoglutarate + CO2 (R00268, EC 1.1.1.42). Catalysed by isocitrate dehydrogenase: RLEG3_21475.
* (S)-Malate <=> Fumarate. (S)-Malate <=> Fumarate + H2O (R01082, EC 4.2.1.2). Catalysed by fumarate hydratase, class I: RLEG3_21825; fumarate hydratase, class II: aspA (RLEG3_21815).
* D-Glucose 1-phosphate <=> alpha-D-Glucose 6-phosphate (R00959, EC 5.4.2.2). Catalysed by phosphoglucomutase: RLEG3_29320.
* alpha-D-Glucose 6-phosphate <=> beta-D-Glucose 6-phosphate (R02739, EC 5.3.1.9). Catalysed by glucose-6-phosphate isomerase: RLEG3_10675.
* beta-D-Glucose 6-phosphate <=> D-Glucono-1,5-lactone 6-phosphate. beta-D-Glucose 6-phosphate + NADP+ <=> D-Glucono-1,5-lactone 6-phosphate + NADPH + H+ (R02736, EC 1.1.1.363, 1.1.1.49). Catalysed by glucose-6-phosphate 1-dehydrogenase: RLEG3_11860, RLEG3_15130.
* D-Glucono-1,5-lactone 6-phosphate <=> 6-Phospho-D-gluconate. D-Glucono-1,5-lactone 6-phosphate + H2O <=> 6-Phospho-D-gluconate (R02035, EC 3.1.1.31). Catalysed by 6-phosphogluconolactonase: RLEG3_11855.
* 6-Phospho-D-gluconate <=> D-Ribulose 5-phosphate. 6-Phospho-D-gluconate + NADP+ <=> D-Ribulose 5-phosphate + CO2 + NADPH + H+ (R01528, EC 1.1.1.44). Catalysed by 6-phosphogluconate dehydrogenase: RLEG3_22385, RLEG3_28680.
* 6-Phospho-D-gluconate <=> D-Ribulose 5-phosphate. 6-Phospho-D-gluconate + NAD+ <=> D-Ribulose 5-phosphate + CO2 + NADH + H+ (R10221, EC 1.1.1.343). Catalysed by 6-phosphogluconate dehydrogenase: RLEG3_22385, RLEG3_28680.
* beta-D-Glucose 6-phosphate <=> D-Glucono-1,5-lactone 6-phosphate. beta-D-Glucose 6-phosphate + NAD+ <=> D-Glucono-1,5-lactone 6-phosphate + NADH + H+ (R10907, EC 1.1.1.363). Catalysed by glucose-6-phosphate 1-dehydrogenase: RLEG3_11860, RLEG3_15130.
* alpha-D-Glucose 6-phosphate <=> beta-D-Fructose 6-phosphate (R02740, EC 5.3.1.9). Catalysed by glucose-6-phosphate isomerase: RLEG3_10675.
* alpha-D-Glucose 6-phosphate <=> D-Fructose 6-phosphate (R13199, EC 5.3.1.9). Catalysed by glucose-6-phosphate isomerase: RLEG3_10675.
* D-Glucose 1-phosphate <=> D-Glucose 6-phosphate (R08639, EC 5.4.2.2). Catalysed by phosphoglucomutase: RLEG3_29320.
* D-Glucose 6-phosphate <=> D-Glucose. ATP + D-Glucose <=> ADP + D-Glucose 6-phosphate (R00299, EC 2.7.1.2). Catalysed by glucokinase: RLEG3_33385; glucokinase: RLEG3_09260.
* D-Glucono-1,5-lactone <=> D-Gluconic acid. D-Glucono-1,5-lactone + H2O <=> D-Gluconic acid (R01519, EC 3.1.1.17). Catalysed by gluconolactonase: RLEG3_02150, RLEG3_06935, RLEG3_29905.
* D-Gluconic acid <=> 6-Phospho-D-gluconate. ATP + D-Gluconic acid <=> ADP + 6-Phospho-D-gluconate (R01737, EC 2.7.1.12). Catalysed by gluconokinase: RLEG3_02125, RLEG3_12020.
* D-Glucose <=> D-Glucono-1,5-lactone. D-Glucose + Ubiquinone <=> D-Glucono-1,5-lactone + Ubiquinol (R06620, EC 1.1.5.2). Catalysed by quinoprotein glucose dehydrogenase: RLEG3_15285.
* D-Glucose 6-phosphate <=> D-Fructose 6-phosphate (R00771, EC 5.3.1.9). Catalysed by glucose-6-phosphate isomerase: RLEG3_10675.
* D-Glucose 6-phosphate <=> 1D-myo-Inositol 3-phosphate (R07324, EC 5.5.1.4). Catalysed by myo-inositol-1-phosphate synthase: RLEG3_24270.
* 1D-myo-Inositol 3-phosphate <=> myo-Inositol. 1D-myo-Inositol 3-phosphate + H2O <=> myo-Inositol + Orthophosphate (R01187, EC 3.1.3.25). Catalysed by myo-inositol-1(or 4)-monophosphatase: RLEG3_01005, RLEG3_01165, RLEG3_02555, RLEG3_12800, RLEG3_28825.
* myo-Inositol <=> 2,4,6/3,5-Pentahydroxycyclohexanone. myo-Inositol + NAD+ <=> 2,4,6/3,5-Pentahydroxycyclohexanone + NADH + H+ (R01183, EC 1.1.1.18). Catalysed by myo-inositol 2-dehydrogenase / D-chiro-inositol 1-dehydrogenase: RLEG3_05000, RLEG3_26465.
* Starch <=> D-Glucose 1-phosphate. Starch + Orthophosphate <=> Amylose + D-Glucose 1-phosphate (R02111, EC 2.4.1.1). Catalysed by glycogen phosphorylase: RLEG3_29300; 4-alpha-glucanotransferase: RLEG3_08730.
* Starch <=> Maltose + Dextrin. Starch <=> Dextrin + Maltose (R02112, EC 3.2.1.1). Catalysed by maltose alpha-D-glucosyltransferase / alpha-amylase: RLEG3_08665, RLEG3_21250, RLEG3_26980.
* Maltodextrin <=> Maltose. Maltodextrin + H2O <=> Maltose (R11262, EC 3.2.1.1). Catalysed by maltose alpha-D-glucosyltransferase / alpha-amylase: RLEG3_08665, RLEG3_21250, RLEG3_26980.
* L-Homoserine <=> O-Succinyl-L-homoserine. Succinyl-CoA + L-Homoserine <=> CoA + O-Succinyl-L-homoserine (R01777, EC 2.3.1.46). Catalysed by homoserine O-succinyltransferase/O-acetyltransferase: RLEG3_31630.
* Succinate <=> Succinyl-CoA. ATP + Succinate + CoA <=> ADP + Orthophosphate + Succinyl-CoA (R00405, EC 6.2.1.5). Catalysed by succinyl-CoA synthetase alpha subunit: RLEG3_30925; succinyl-CoA synthetase beta subunit: sucC (RLEG3_30930).
* Succinate <=> Fumarate. Quinone + Succinate <=> Hydroquinone + Fumarate (R02164, EC 1.3.5.1). Catalysed by succinate dehydrogenase flavoprotein subunit: RLEG3_30955; succinate dehydrogenase iron-sulfur subunit: sdhB (RLEG3_30950); succinate dehydrogenase cytochrome b subunit: RLEG3_30965; succinate dehydrogenase membrane anchor subunit: RLEG3_27785, RLEG3_30960.
* L-Threonine <=> Glycine. L-Threonine <=> Glycine + Acetaldehyde (R00751, EC 4.1.2.48). Catalysed by threonine aldolase: RLEG3_29135.
* L-Threonine <=> 2-Oxobutanoate. L-Threonine <=> 2-Oxobutanoate + Ammonia (R00996, EC 4.3.1.19). Catalysed by threonine dehydratase: eutB, RLEG3_13095, RLEG3_18100, RLEG3_28960; L-serine/L-threonine ammonia-lyase: RLEG3_32100.
* Penicillin <=> Penicilloic acid. Penicillin + H2O <=> Penicilloic acid (R06363, EC 3.5.2.6). Catalysed by beta-lactamase class A: RLEG3_05085, RLEG3_15275.
* Fe-coproporphyrin III <=> Coproporphyrin III. Fe-coproporphyrin III + 2 H+ <=> Coproporphyrin III + Fe2+ (R11329, EC 4.99.1.9). Catalysed by protoporphyrin/coproporphyrin ferrochelatase: hemH.
* Aminofructose 6-phosphate <=> Iminoerythrose 4-phosphate. Aminofructose 6-phosphate + D-Ribose 5-phosphate <=> Iminoerythrose 4-phosphate + Sedoheptulose 7-phosphate (R06590, EC 2.2.1.1). Catalysed by transketolase: RLEG3_21900, RLEG3_21905, RLEG3_28720.
* AMP <=> ADP. ATP + AMP <=> 2 ADP (R00127, EC 2.7.4.3). Catalysed by adenylate kinase: RLEG3_17665.
* IMP <=> 1-(5'-Phosphoribosyl)-5-formamido-4-imidazolecarboxamide. IMP + H2O <=> 1-(5'-Phosphoribosyl)-5-formamido-4-imidazolecarboxamide (R01127, EC 3.5.4.10). Catalysed by phosphoribosylaminoimidazolecarboxamide formyltransferase / IMP cyclohydrolase: purH (RLEG3_32165).
* IMP <=> Xanthosine 5'-phosphate. IMP + NAD+ + H2O <=> Xanthosine 5'-phosphate + NADH + H+ (R01130, EC 1.1.1.205). Catalysed by IMP dehydrogenase: RLEG3_12480.
* Xanthosine 5'-phosphate <=> Xanthine. Xanthosine 5'-phosphate + Diphosphate <=> Xanthine + 5-Phospho-alpha-D-ribose 1-diphosphate (R02142, EC 2.4.2.22, 2.4.2.8). Catalysed by hypoxanthine phosphoribosyltransferase: RLEG3_30380; xanthine phosphoribosyltransferase: RLEG3_18060.
* Xanthosine 5'-phosphate <=> Xanthosine. Xanthosine 5'-phosphate + H2O <=> Xanthosine + Orthophosphate (R02719, EC 3.1.3.5). Catalysed by 5'/3'-nucleotidase: RLEG3_18840; 5'-nucleotidase / UDP-sugar diphosphatase: RLEG3_29080.
* Xanthosine <=> Xanthine. Xanthosine + Orthophosphate <=> Xanthine + alpha-D-Ribose 1-phosphate (R02297, EC 2.4.2.1). Catalysed by purine-nucleoside phosphorylase: RLEG3_33485.
* L-Asparagine <=> L-Aspartate. L-Asparagine + H2O <=> L-Aspartate + Ammonia (R00485, EC 3.5.1.1). Catalysed by L-asparaginase / beta-aspartyl-peptidase: RLEG3_27795.
* Sulfate <=> Adenylyl sulfate. ATP + Sulfate <=> Diphosphate + Adenylyl sulfate (R00529, EC 2.7.7.4). Catalysed by sulfate adenylyltransferase subunit 1: RLEG3_14815; sulfate adenylyltransferase subunit 2: RLEG3_14820.
* N-Acetylornithine <=> L-Ornithine. N-Acetylornithine + H2O <=> Acetate + L-Ornithine (R00669, EC 3.5.1.16). Catalysed by acetylornithine deacetylase: RLEG3_08370.
* Ethanol <=> Acetaldehyde. Ethanol + NADP+ <=> Acetaldehyde + NADPH + H+ (R00746, EC 1.1.1.2). Catalysed by alcohol dehydrogenase (NADP+): RLEG3_24330.
* Ethanol <=> Acetaldehyde. Ethanol + NAD+ <=> Acetaldehyde + NADH + H+ (R00754, EC 1.1.1.1). Catalysed by alcohol dehydrogenase: RLEG3_15180, RLEG3_22415; S-(hydroxymethyl)glutathione dehydrogenase / alcohol dehydrogenase: RLEG3_07950.
* 5-Phosphoribosylamine <=> 5-Phospho-alpha-D-ribose 1-diphosphate. 5-Phosphoribosylamine + Diphosphate + L-Glutamate <=> L-Glutamine + 5-Phospho-alpha-D-ribose 1-diphosphate + H2O (R01072, EC 2.4.2.14). Catalysed by amidophosphoribosyltransferase: RLEG3_16315.
* L-Leucine <=> 4-Methyl-2-oxopentanoate. L-Leucine + 2-Oxoglutarate <=> 4-Methyl-2-oxopentanoate + L-Glutamate (R01090, EC 2.6.1.42). Catalysed by branched-chain amino acid aminotransferase: RLEG3_15185, RLEG3_24215.
* Butanoyl-CoA <=> Crotonoyl-CoA. Butanoyl-CoA + FAD <=> FADH2 + Crotonoyl-CoA (R01175, EC 1.3.8.1, 1.3.8.7). Catalysed by butyryl-CoA dehydrogenase: RLEG3_01295; acyl-CoA dehydrogenase: RLEG3_02210, RLEG3_31580.
* alpha-D-Glucose <=> beta-D-Glucose (R01602, EC 5.1.3.3). Catalysed by aldose 1-epimerase: RLEG3_00420, RLEG3_29845, RLEG3_31625.
* beta-D-Glucose <=> beta-D-Glucose 6-phosphate. ATP + beta-D-Glucose <=> ADP + beta-D-Glucose 6-phosphate (R01600, EC 2.7.1.2). Catalysed by glucokinase: RLEG3_33385; glucokinase: RLEG3_09260.
* Apo-[acyl-carrier protein] <=> Acyl-carrier protein. CoA + Apo-[acyl-carrier protein] <=> Adenosine 3',5'-bisphosphate + Acyl-carrier protein (R01625, EC 2.7.8.7). Catalysed by holo-[acyl-carrier protein] synthase: RLEG3_16120.
* alpha-D-Glucose <=> alpha-D-Glucose 6-phosphate. ATP + alpha-D-Glucose <=> ADP + alpha-D-Glucose 6-phosphate (R01786, EC 2.7.1.2). Catalysed by glucokinase: RLEG3_33385; glucokinase: RLEG3_09260.
* (S)-3-Hydroxybutanoyl-CoA <=> Acetoacetyl-CoA. (S)-3-Hydroxybutanoyl-CoA + NAD+ <=> Acetoacetyl-CoA + NADH + H+ (R01975, EC 1.1.1.35). Catalysed by 3-hydroxyacyl-CoA dehydrogenase / enoyl-CoA hydratase / 3-hydroxybutyryl-CoA epimerase: RLEG3_11110.
* N-Acetylornithine <=> N-Acetyl-L-glutamate 5-semialdehyde. N-Acetylornithine + 2-Oxoglutarate <=> N-Acetyl-L-glutamate 5-semialdehyde + L-Glutamate (R02283, EC 2.6.1.11). Catalysed by acetylornithine/N-succinyldiaminopimelate aminotransferase: RLEG3_10890.
* Prunasin <=> Mandelonitrile. Prunasin + H2O <=> Mandelonitrile + D-Glucose (R02558, EC 3.2.1.21). Catalysed by beta-glucosidase: RLEG3_07245; beta-glucosidase: RLEG3_29575.
* (R,R)-Butane-2,3-diol <=> (R)-Acetoin. (R,R)-Butane-2,3-diol + NAD+ <=> (R)-Acetoin + NADH + H+ (R02946, EC 1.1.1.4). Catalysed by (R,R)-butanediol dehydrogenase / meso-butanediol dehydrogenase / diacetyl reductase: RLEG3_03245; meso-butanediol dehydrogenase / (S,S)-butanediol dehydrogenase / diacetyl reductase: RLEG3_21935.
* Prunasin <=> Amygdalin. Prunasin + D-Glucose <=> Amygdalin + H2O (R02985, EC 3.2.1.21). Catalysed by beta-glucosidase: RLEG3_07245; beta-glucosidase: RLEG3_29575.
* (S)-3-Hydroxybutanoyl-CoA <=> Crotonoyl-CoA. (S)-3-Hydroxybutanoyl-CoA <=> Crotonoyl-CoA + H2O (R03026, EC 4.2.1.150, 4.2.1.17). Catalysed by enoyl-CoA hydratase: RLEG3_34365; short-chain-enoyl-CoA hydratase: RLEG3_09370, RLEG3_17785; 3-hydroxyacyl-CoA dehydrogenase / enoyl-CoA hydratase / 3-hydroxybutyryl-CoA epimerase: RLEG3_11110.
* (S)-2-Methylbutanoyl-CoA <=> 2-Methylbut-2-enoyl-CoA. (S)-2-Methylbutanoyl-CoA + Acceptor <=> 2-Methylbut-2-enoyl-CoA + Reduced acceptor (R03172, EC 1.3.8.1, 1.3.8.7). Catalysed by butyryl-CoA dehydrogenase: RLEG3_01295; acyl-CoA dehydrogenase: RLEG3_02210, RLEG3_31580.
* Links (S)-2-Methylbutanoyl-CoA and CoA. (S)-2-Methylbutanoyl-CoA + Enzyme N6-(dihydrolipoyl)lysine <=> CoA + [Dihydrolipoyllysine-residue (2-methylpropanoyl)transferase] S-(2-methylbutanoyl)dihydrolipoyllysine (R03174, EC 2.3.1.168). Catalysed by 2-oxoisovalerate dehydrogenase E2 component (dihydrolipoyl transacylase): RLEG3_01280.
* (S,S)-Butane-2,3-diol <=> (S)-Acetoin. (S,S)-Butane-2,3-diol + NAD+ <=> (S)-Acetoin + NADH + H+ (R03707, EC 1.1.1.76). Catalysed by meso-butanediol dehydrogenase / (S,S)-butanediol dehydrogenase / diacetyl reductase: RLEG3_21935.
* 5-Phosphoribosylamine <=> 5'-Phosphoribosylglycinamide. ATP + 5-Phosphoribosylamine + Glycine <=> ADP + Orthophosphate + 5'-Phosphoribosylglycinamide (R04144, EC 6.3.4.13). Catalysed by phosphoribosylamine---glycine ligase: RLEG3_13040.
* 5'-Phosphoribosylglycinamide <=> 5'-Phosphoribosyl-N-formylglycinamide. 10-Formyltetrahydrofolate + 5'-Phosphoribosylglycinamide <=> Tetrahydrofolate + 5'-Phosphoribosyl-N-formylglycinamide (R04325, EC 2.1.2.2). Catalysed by phosphoribosylglycinamide formyltransferase 1: RLEG3_16590.
* 5'-Phosphoribosyl-N-formylglycinamide <=> 2-(Formamido)-N1-(5'-phosphoribosyl)acetamidine. ATP + 5'-Phosphoribosyl-N-formylglycinamide + L-Glutamine + H2O <=> ADP + Orthophosphate + 2-(Formamido)-N1-(5'-phosphoribosyl)acetamidine + L-Glutamate (R04463, EC 6.3.5.3). Catalysed by phosphoribosylformylglycinamidine synthase subunit PurS: RLEG3_21350; phosphoribosylformylglycinamidine synthase subunit PurQ / glutaminase: RLEG3_21355; phosphoribosylformylglycinamidine synthase subunit PurL: RLEG3_21380.
* 2-(Formamido)-N1-(5'-phosphoribosyl)acetamidine <=> Aminoimidazole ribotide. ATP + 2-(Formamido)-N1-(5'-phosphoribosyl)acetamidine <=> ADP + Orthophosphate + Aminoimidazole ribotide (R04208, EC 6.3.3.1). Catalysed by phosphoribosylformylglycinamidine cyclo-ligase: RLEG3_16595.
* Aminoimidazole ribotide <=> 5-Carboxyamino-1-(5-phospho-D-ribosyl)imidazole. ATP + Aminoimidazole ribotide + HCO3- <=> ADP + Orthophosphate + 5-Carboxyamino-1-(5-phospho-D-ribosyl)imidazole (R07404, EC 6.3.4.18). Catalysed by 5-(carboxyamino)imidazole ribonucleotide synthase: RLEG3_28925.
* 5-Carboxyamino-1-(5-phospho-D-ribosyl)imidazole <=> 1-(5-Phospho-D-ribosyl)-5-amino-4-imidazolecarboxylate (R07405, EC 5.4.99.18). Catalysed by 5-(carboxyamino)imidazole ribonucleotide mutase: purE (RLEG3_28920).
* 1-(5-Phospho-D-ribosyl)-5-amino-4-imidazolecarboxylate <=> 1-(5'-Phosphoribosyl)-5-amino-4-(N-succinocarboxamide)-imidazole. ATP + 1-(5-Phospho-D-ribosyl)-5-amino-4-imidazolecarboxylate + L-Aspartate <=> ADP + Orthophosphate + 1-(5'-Phosphoribosyl)-5-amino-4-(N-succinocarboxamide)-imidazole (R04591, EC 6.3.2.6). Catalysed by phosphoribosylaminoimidazole-succinocarboxamide synthase: RLEG3_21345, RLEG3_28270.
* 1-(5'-Phosphoribosyl)-5-amino-4-(N-succinocarboxamide)-imidazole <=> 1-(5'-Phosphoribosyl)-5-amino-4-imidazolecarboxamide. 1-(5'-Phosphoribosyl)-5-amino-4-(N-succinocarboxamide)-imidazole <=> Fumarate + 1-(5'-Phosphoribosyl)-5-amino-4-imidazolecarboxamide (R04559, EC 4.3.2.2). Catalysed by adenylosuccinate lyase: RLEG3_21315.
* 1-(5'-Phosphoribosyl)-5-amino-4-imidazolecarboxamide <=> 1-(5'-Phosphoribosyl)-5-formamido-4-imidazolecarboxamide. 10-Formyltetrahydrofolate + 1-(5'-Phosphoribosyl)-5-amino-4-imidazolecarboxamide <=> Tetrahydrofolate + 1-(5'-Phosphoribosyl)-5-formamido-4-imidazolecarboxamide (R04560, EC 2.1.2.3). Catalysed by phosphoribosylaminoimidazolecarboxamide formyltransferase / IMP cyclohydrolase: purH.
* (2S,3S)-3-Hydroxy-2-methylbutanoyl-CoA <=> 2-Methylacetoacetyl-CoA. (2S,3S)-3-Hydroxy-2-methylbutanoyl-CoA + NAD+ <=> 2-Methylacetoacetyl-CoA + NADH + H+ (R04203, EC 1.1.1.35). Catalysed by 3-hydroxyacyl-CoA dehydrogenase / enoyl-CoA hydratase / 3-hydroxybutyryl-CoA epimerase: RLEG3_11110.
* (2S,3S)-3-Hydroxy-2-methylbutanoyl-CoA <=> 2-Methylbut-2-enoyl-CoA. (2S,3S)-3-Hydroxy-2-methylbutanoyl-CoA <=> 2-Methylbut-2-enoyl-CoA + H2O (R04204, EC 4.2.1.17). Catalysed by enoyl-CoA hydratase: RLEG3_34365; 3-hydroxyacyl-CoA dehydrogenase / enoyl-CoA hydratase / 3-hydroxybutyryl-CoA epimerase: RLEG3_11110.
* 2-Octaprenyl-6-methoxy-1,4-benzoquinone <=> 2-Octaprenyl-3-methyl-6-methoxy-1,4-benzoquinone. 2-Octaprenyl-6-methoxy-1,4-benzoquinone + S-Adenosyl-L-methionine <=> 2-Octaprenyl-3-methyl-6-methoxy-1,4-benzoquinone + S-Adenosyl-L-homocysteine (R04990). Catalysed by demethylmenaquinone methyltransferase / 2-methoxy-6-polyprenyl-1,4-benzoquinol methylase: RLEG3_34355.
* 2-Octaprenyl-3-methyl-5-hydroxy-6-methoxy-1,4-benzoquinone <=> Ubiquinone-8. 2-Octaprenyl-3-methyl-5-hydroxy-6-methoxy-1,4-benzoquinone + S-Adenosyl-L-methionine <=> Ubiquinone-8 + S-Adenosyl-L-homocysteine (R05614, EC 2.1.1.64). Catalysed by 2-polyprenyl-6-hydroxyphenyl methylase / 3-demethylubiquinone-9 3-methyltransferase: RLEG3_30155.
* dTDP-6-deoxy-beta-L-talose <=> dTDP-L-rhamnose (R10279, EC 5.1.3.25). Catalysed by dTDP-L-rhamnose 4-epimerase: RLEG3_32960.
* meso-2,3-Butanediol <=> (S)-Acetoin. meso-2,3-Butanediol + NAD+ <=> (S)-Acetoin + NADH + H+ (R10504, EC 1.1.1.-). Catalysed by (R,R)-butanediol dehydrogenase / meso-butanediol dehydrogenase / diacetyl reductase: RLEG3_03245.
* meso-2,3-Butanediol <=> (R)-Acetoin. meso-2,3-Butanediol + NAD+ <=> (R)-Acetoin + NADH + H+ (R10505, EC 1.1.1.-). Catalysed by meso-butanediol dehydrogenase / (S,S)-butanediol dehydrogenase / diacetyl reductase: RLEG3_21935.
* UDP-glucose <=> D-Glucose 1-phosphate. UTP + D-Glucose 1-phosphate <=> Diphosphate + UDP-glucose (R00289, EC 2.7.7.9). Catalysed by UTP--glucose-1-phosphate uridylyltransferase: RLEG3_29110.
* D-Fructose <=> D-Fructose 6-phosphate. ATP + D-Fructose <=> ADP + D-Fructose 6-phosphate (R00760, EC 2.7.1.4). Catalysed by fructokinase: RLEG3_10665.
* Sucrose <=> D-Fructose. Sucrose + H2O <=> D-Fructose + D-Glucose (R00801, EC 3.2.1.20, 3.2.1.26). Catalysed by alpha-glucosidase: RLEG3_11835, RLEG3_26095; beta-fructofuranosidase: RLEG3_08095.
* UDP-glucose <=> alpha,alpha'-Trehalose 6-phosphate. UDP-glucose + alpha-D-Glucose 6-phosphate <=> UDP + alpha,alpha'-Trehalose 6-phosphate (R02737, EC 2.4.1.15). Catalysed by trehalose 6-phosphate synthase: RLEG3_10670.
* alpha,alpha'-Trehalose 6-phosphate <=> alpha,alpha-Trehalose. alpha,alpha'-Trehalose 6-phosphate + H2O <=> alpha,alpha-Trehalose + Orthophosphate (R02778, EC 3.1.3.12). Catalysed by trehalose 6-phosphate phosphatase: RLEG3_01800.
* Links UDP-glucose and UDP-6-sulfoquinovose. UDP-glucose + Sulfite <=> UDP-6-sulfoquinovose + H2O (R05775, EC 3.13.1.1). Catalysed by UDP-sulfoquinovose synthase: RLEG3_28550.
* (S)-3-Methyl-2-oxopentanoic acid + Enzyme N6-(lipoyl)lysine <=> [Dihydrolipoyllysine-residue (2-methylpropanoyl)transferase] S-(2-methylbutanoyl)dihydrolipoyllysine + CO2 (R04225, EC 1.2.4.4). Catalysed by 2-oxoisovalerate dehydrogenase E1 component subunit alpha: RLEG3_01290; 2-oxoisovalerate dehydrogenase E1 component subunit beta: RLEG3_01285.
* Prephytoene diphosphate <=> all-trans-Phytoene + Diphosphate (R07270, EC 2.5.1.32). Catalysed by 15-cis-phytoene synthase: RLEG3_18875.
* Enzyme N6-(dihydrolipoyl)lysine + NAD+ <=> Enzyme N6-(lipoyl)lysine + NADH + H+ (R07618, EC 1.8.1.4). Catalysed by dihydrolipoyl dehydrogenase: RLEG3_01275, RLEG3_19480, RLEG3_30890.

## Other genes on the map
* RLEG3_13705: pyruvate phosphate dikinase [K01006; EC 2.7.9.1]
* RLEG3_16845: phosphate acyltransferase [K03621; EC 2.3.1.274]

The pathway described above: Biosynthesis of secondary metabolites - Rhizobium leguminosarum bv. trifolii WSM1689
KEGG pathway rlb01110

## Modules complete in this genome
* Valine/isoleucine biosynthesis, pyruvate => valine / 2-oxobutanoate => isoleucine (M00019)
* Cysteine biosynthesis, serine => cysteine (M00021)
* Shikimate pathway, phosphoenolpyruvate + erythrose-4P => chorismate (M00022)
* Tryptophan biosynthesis, chorismate => tryptophan (M00023)
* Phenylalanine biosynthesis, chorismate => phenylpyruvate => phenylalanine (M00024)
* Histidine biosynthesis, PRPP => histidine (M00026)
* Tyrosine biosynthesis, chorismate => arogenate => tyrosine (M00040)
* Glyoxylate cycle (M00012)
* Threonine biosynthesis, aspartate => homoserine => threonine (M00018)
* Trehalose biosynthesis, D-glucose-1P => trehalose (M00565)
* Leucine biosynthesis, 2-oxoisovalerate => 2-oxoisocaproate (M00432)
* dTDP-L-Rha biosynthesis, Glc-1P => dTDP-L-Rha (M00793)
